One subsystem of Pantoea.dispersa_29_model (LanCong07/maize), a genome-scale metabolic model of Pantoea dispersa: 13 reactions.
The model file names no subsystems; reactions are grouped by the subsystem or pathway that their identifiers have in BiGG, VMH, KEGG or MetaCyc, so a group may be only a fragment of its pathway.

- CoA + FAD + NAD+ + Octacosanoyl-CoA + 2 H+ => Acetyl-CoA + FADH2 + Hexsanoyl-CoA + NADH in the cytosol. FAD_1, no gene assigned.
- CoA + FAD + Hexsanoyl-CoA + NAD+ + 2 H+ => Acetyl-CoA + FADH2 + NADH + Tetsanoyl-CoA in the cytosol. FAD_2, no gene assigned.
- CoA + FAD + NAD+ + Tetsanoyl-CoA + 2 H+ => Acetyl-CoA + Docosanoyl-CoA + FADH2 + NADH in the cytosol. FAD_3, no gene assigned.
- CoA + Docosanoyl-CoA + FAD + NAD+ + 2 H+ => Acetyl-CoA + 1-eicosanoyl-CoA + FADH2 + NADH in the cytosol. FAD_4, no gene assigned.
- CoA + 1-eicosanoyl-CoA + FAD + NAD+ + 2 H+ => Acetyl-CoA + FADH2 + NADH + Octadecanoyl-CoA in the cytosol. FAD_5, no gene assigned.
- CoA + FAD + NAD+ + Octadecanoyl-CoA + 2 H+ => Acetyl-CoA + FADH2 + Hexadecanoyl-CoA + NADH in the cytosol. FAD_6, no gene assigned.
- CoA + FAD + Hexadecanoyl-CoA + NAD+ + 2 H+ => Acetyl-CoA + FADH2 + NADH + Tetradecanoyl-CoA (n-C14:0CoA) in the cytosol. FAD_7, no gene assigned.
- CoA + FAD + NAD+ + Octanoyl-CoA (n-C8:0CoA) + 2 H+ => Acetyl-CoA + FADH2 + Hexacosanoyl-CoA + NADH in the cytosol. FAD_11, no gene assigned.
- CoA + FAD + Hexacosanoyl-CoA + NAD+ => Acetyl-CoA + Butanoyl-CoA + FADH2 + NADH + 2 H+ in the cytosol. FAD_12, no gene assigned.
- Butanoyl-CoA + CoA + FAD + 3 H2O + NAD+ => 2 Acetyl-CoA + FADH2 + 3 H+ + NADH in the cytosol. FAD_13, no gene assigned.
- ATP + 7 CoA + 6 FAD + 6 H2O + 6 NAD+ + Tetradecanoate (n-C14:0) => 7 Acetyl-CoA + AMP + 6 FADH2 + 6 H+ + 6 NADH + Diphosphate in the cytosol. Fatty acid oxidation (tetradecanoate), no gene assigned.
- ATP + 8 CoA + 7 FAD + 7 H2O + Hexadecanoate (n-C16:0) + 7 NAD+ => 8 Acetyl-CoA + AMP + 7 FADH2 + 7 H+ + 7 NADH + Diphosphate in the cytosol. Fatty acid oxidation (n-C16:0), no gene assigned.
- ATP + 9 CoA + 8 FAD + 8 H2O + 8 NAD+ + Octadecanoate (n-C18:0) => 9 Acetyl-CoA + AMP + 8 FADH2 + 8 H+ + 8 NADH + Diphosphate in the cytosol. Fatty acid oxidation (octadecanoate), no gene assigned.

Subsystem: Fatty Acid Metabolism